One subsystem of Gut microbiome atlas model msp_0603c, a genome-scale metabolic model of Selenomonas artemidis (metagenomic species pangenome msp_0603c): 8 reactions.
The model file names no subsystems; reactions are grouped by the subsystem or pathway that their identifiers have in BiGG, VMH, KEGG or MetaCyc, so a group may be only a fragment of its pathway.

reaction | equation | compartment | EC | gene rule | PMID
Carbonic acid hydro-lyase | H+ + H2CO3 ⇌ H2O + CO2 | cytosol | 4.2.1.1 | - | -
Ammonia:(acceptor) oxidoreductase | NADH + 2 H+ + Hydroxylamine → H2O + NAD + NH3 | cytosol | 1.7.1.10, 1.7.99.1 | - | -
Nitrile aminohydrolase | 2 H2O + R-CN ⇌ NH3 + Carboxylic acid | cytosol | 3.5.5.1, 3.5.5.2, 3.5.5.5, 3.5.5.7 | - | -
ATP:carbamate phosphotransferase | ADP + Carbamoylphosphate → ATP + H+ + Carbamate | cytosol | 2.7.2.2 | - | -
ammonia:ferricytochrome-c oxidoreductase | 2 H2O + NH3 + 6 Cytochrome c3+ → 8 H+ + Nitrite + 6 Cytochrome c2+ | cytosol | 1.7.2.2 | - | -
reduced ferredoxin:dinitrogen oxidoreductase (ATP-hydrolysing) | 16 H2O + 16 ATP + N2 + 8 Reducedferredoxin ⇌ 16 ADP + 16 Phosphate + 2 NH3 + 6 H+ + 8 Oxidizedferredoxin + H2 | cytosol | 1.18.6.1 | - | -
ammonium-hydroxide:NADP+ oxidoreductase | H2O + 3 NAD + NH4OH → 3 NADH + 3 H+ + Nitrite | cytosol | 1.7.1.4 | - | -
ethylnitronate:oxygen 2-oxidoreductase (nitrite-forming) | O2 + FMNH2 + Ethylnitronate → H2O + FMN + Acetaldehyde + Nitrite | cytosol | 1.13.12.16 | - | -

Subsystem: Nitrogen metabolism